A KEGG organism pathway
Organism: Polynucleobacter sp. KF022 (Prokaryotes > Bacteria > Betaproteobacteria > Polynucleobacter)
Projected from a reference pathway through KEGG orthologs, so not all of it need apply to this organism.
Only part of this genome's gene assignments is listed here.

## Reaction sequence 1 (genes listed for only part of it)
1) D-Erythrose 4-phosphate <=> 4-Phospho-D-erythronate. Reaction R01825.
2) 4-Phospho-D-erythronate <=> 2-Oxo-3-hydroxy-4-phosphobutanoate. Reaction R04210.
3) 2-Oxo-3-hydroxy-4-phosphobutanoate <=> O-Phospho-4-hydroxy-L-threonine. O-Phospho-4-hydroxy-L-threonine + 2-Oxoglutarate <=> 2-Oxo-3-hydroxy-4-phosphobutanoate + L-Glutamate (R05085, EC 2.6.1.52). Catalysed by phosphoserine aminotransferase: serC-1 (PKF022_13740).
4) O-Phospho-4-hydroxy-L-threonine => 2-Amino-3-oxo-4-phosphonooxybutyrate. O-Phospho-4-hydroxy-L-threonine + NAD+ <=> 2-Amino-3-oxo-4-phosphonooxybutyrate + NADH + H+ (R05681, EC 1.1.1.262). Catalysed by 4-hydroxythreonine-4-phosphate dehydrogenase: pdxA (PKF022_16680).
5) 2-Amino-3-oxo-4-phosphonooxybutyrate => 3-Amino-2-oxopropyl phosphate. 2-Amino-3-oxo-4-phosphonooxybutyrate <=> 3-Amino-2-oxopropyl phosphate + CO2 (R07406, EC 1.1.1.262). Catalysed by 4-hydroxythreonine-4-phosphate dehydrogenase: pdxA.
6) 3-Amino-2-oxopropyl phosphate => Pyridoxine phosphate. 3-Amino-2-oxopropyl phosphate + 1-Deoxy-D-xylulose 5-phosphate <=> Pyridoxine phosphate + Orthophosphate + 2 H2O (R05838, EC 2.6.99.2). Catalysed by pyridoxine 5-phosphate synthase: pdxJ (PKF022_04430).
7) Pyridoxine phosphate => Pyridoxal phosphate. Pyridoxine phosphate + Oxygen <=> Hydrogen peroxide + Pyridoxal phosphate (R00278, EC 1.4.3.5). Catalysed by pyridoxamine 5'-phosphate oxidase: pdxH (PKF022_12400).

## Further reactions
  O-Phospho-4-hydroxy-L-threonine => 4-Hydroxy-L-threonine. O-Phospho-4-hydroxy-L-threonine + H2O <=> 4-Hydroxy-L-threonine + Orthophosphate (R05086, EC 4.2.3.1). Catalysed by threonine synthase: thrC (PKF022_04720).
  Pyridoxine <=> Pyridoxal. Pyridoxine + Oxygen <=> Pyridoxal + Hydrogen peroxide (R01711, EC 1.4.3.5). Catalysed by pyridoxamine 5'-phosphate oxidase: pdxH.
  Pyridoxamine phosphate => Pyridoxal phosphate. Pyridoxamine phosphate + H2O + Oxygen <=> Pyridoxal phosphate + Ammonia + Hydrogen peroxide (R00277, EC 1.4.3.5). Catalysed by pyridoxamine 5'-phosphate oxidase: pdxH.
  Pyridoxamine <=> Pyridoxal. Pyridoxamine + H2O + Oxygen <=> Pyridoxal + Ammonia + Hydrogen peroxide (R01710, EC 1.4.3.5). Catalysed by pyridoxamine 5'-phosphate oxidase: pdxH.

This pathway is Vitamin B6 metabolism - Polynucleobacter sp. KF022.
KEGG pathway polk00750
Class: Metabolism > Metabolism of cofactors and vitamins
